Others in Escherichia coli str. K-12 substr. MG1655
Subsystem of AGORA 1.03 Escherichia coli str. K-12 substr. MG1655, a genome-scale metabolic model of Escherichia coli str. K-12 substr. MG1655. It holds 5 reactions and 4 genes.

1. Carnityl-CoA dehydratse, EC 4.2.1.149
   L-Carnitinyl-CoA ⇌ crotonobetainyl-CoA + Water  (cytosol)
   Genes: 511145.12.peg.35

2. 2,3-dihydroxybenzoate adenylate synthase, EC 2.7.7.58
   2,3-Dihydroxybenzoate + ATP + proton → (2,3-Dihydroxybenzoyl)adenylate + Diphosphate  (cytosol)
   Genes: 511145.12.peg.622

3. NADPH protein-disulfide oxidoreductase
   Nicotinamide adenine dinucleotide phosphate + Protein dithiol ⇌ proton + Nicotinamide adenine dinucleotide phosphate - reduced + Protein disulfide  (cytosol)
   Genes: 511145.12.peg.4267

4. RE3351C
   5-Hydroxyisourate + Water ⇌ (R)-Allantoin + carbon dioxide  (cytosol)

5. Peptide-methionine thioredoxin-disulfide S-oxidoreductase
   Water + Peptide-L-methionine + Oxidized thioredoxin ⇌ Peptide-L-methionine (R)-S-oxide + Reduced thioredoxin  (cytosol)
   Genes: 511145.12.peg.1851